# De Novo Triacylglycerol Biosynthesis TG(22:0/14:0/16:1(9Z)) (SMP0153052)

Organism: Bos taurus
Category: Metabolite Pathway / Metabolic
Propagated by homology from SMP0019481

## Summary
A triglyceride (TG, triacylglycerol, TAG, or triacylglyceride) is an ester derived from glycerol and three fatty acids. Triglycerides are the main constituents of body fat in humans and other animals, as well as vegetable fat. They are also present in the blood to enable the bidirectional transference of adipose fat and blood glucose from the liver, and are a major component of human skin oils. (Wikipedia) De novo biosynthesis of triglycerides is also known as the phosphatidic acid pathway, and it is mainly associated with the liver and adipose tissue. All membrane-localized enzymes are coloured dark green in the image. First, dihydroxyacetone phosphate (or glycerone phosphate) from glycolysis is used by the cytosolic enzyme glycerol-3-phosphate dehydrogenase [NAD(+)] to synthesize sn-glycerol 3-phosphate. Second, the mitochondrial outer membrane enzyme glycerol-3-phosphate acyltransferase esterifies an acyl-group to the sn-1 position of sn-glycerol 3-phosphate to form 1-acyl-sn-glycerol 3-phosphate (lysophosphatidic acid or LPA). The next three steps are localized to the endoplasmic reticulum membrane. The enzyme 1-acyl-sn-glycerol-3-phosphate acyltransferase converts LPA into phosphatidic acid (1,2-diacyl-sn-glycerol 3-phosphate) by esterifying an acyl-group to the sn-2 position of the glycerol backbone. Next, magnesium-dependent phosphatidate phosphatase catalyzes the conversion of phosphatidic acid into diacylglycerol. Last, the enzyme diacylglycerol O-acyltransferase synthesizes triacylglycerol from diacylglycerol and a fatty acyl-CoA.

## Proteins
Glycerol-3-phosphate dehydrogenase [NAD(+)], cytoplasmic (GPD1, Q5EA88)

## Metabolites
Coenzyme A; DG(22:0/14:0/0:0); Dihydroxyacetone phosphate; Docosanoyl-CoA; Glycerol 3-phosphate; Hydrogen Ion; LysoPA(22:0/0:0); NAD; NADH; PA(22:0/14:0); Palmitoleyl-CoA; Phosphate; Tetradecanoyl-CoA ; TG(22:0/14:0/16:1(9Z)); Water

## Reactions among these elements
1. Dihydroxyacetone phosphate + NADH => Glycerol 3-phosphate + NAD; enzyme: Glycerol-3-phosphate dehydrogenase [NAD(+)], cytoplasmic (GPD1)
2. Docosanoyl-CoA + Glycerol 3-phosphate => Coenzyme A + LysoPA(22:0/0:0); enzyme: Glycerol-3-phosphate acyltransferase (GNPAT)
3. LysoPA(22:0/0:0) + Tetradecanoyl-CoA  => Coenzyme A + PA(22:0/14:0); enzyme: 1-Acyl-sn-glycerol-3-phosphate acyltransferase (AGPAT1)
4. PA(22:0/14:0) + Water => DG(22:0/14:0/0:0) + Phosphate; enzyme: Phosphatidate phosphatase
5. DG(22:0/14:0/0:0) + Palmitoleyl-CoA => TG(22:0/14:0/16:1(9Z)) + Coenzyme A; enzyme: Diacylglycerol O-acyltransferase

## References
PMID 16305752, PMID 16276094, PMID 11860120, PMID 19393038, PMID 11827942, PMID 12077321